bin46.mdl (vicru93/Community-scale-metabolic-modelling-in-AD): Nitrogen metabolism
Organism: an organism or community that the file does not name
4 reactions and 4 genes.
The model file names no subsystems; reactions are grouped by the subsystem or pathway that their identifiers have in BiGG, VMH, KEGG or MetaCyc, so a group may be only a fragment of its pathway.

1. ammonium-hydroxide:NADP+ oxidoreductase (rxn00568_c0), EC 1.7.1.15, 1.6.6.-, 1.7.1.4
   3 NADH + 5 H+ + Nitrite -> 2 H2O + 3 NAD + NH3  (cytosol)
   Genes: bin46.fa_assembly.RAST.CDS.1013_mRNA and bin46.fa_assembly.RAST.CDS.1013
   Rhea 24631; KEGG R00787; MetaNetX MNXR102062

2. ammonia:NAD+ oxidoreductase (rxn00109_c0), EC 1.7.1.10, 1.7.99.1
   H2O + NAD + NH3 <-> NADH + 2 H+ + Hydroxylamine  (cytosol)
   Genes: bin46.fa_assembly.RAST.CDS.556_mRNA and bin46.fa_assembly.RAST.CDS.556
   Rhea 20584; KEGG R00143; MetaNetX MNXR100556

3. Nitrite reductase (NAD(P)H) (rxn00569_c0), EC 1.7.1.4
   3 NADPH + 5 H+ + Nitrite -> 2 H2O + 3 NADP + NH3  (cytosol)
   Genes: bin46.fa_assembly.RAST.CDS.1013_mRNA and bin46.fa_assembly.RAST.CDS.1013
   Rhea 24635; KEGG R00789; MetaNetX MNXR102063

4. carbamate hydro-lyase (rxn05064_c0), EC 4.2.1.104, 3.5.1.110
   2 H+ + Carbamate -> CO2 + NH3  (cytosol)
   Rhea 15652, 15650; KEGG R07316; MetaNetX MNXR96481